Path2Models BMID000000142572: Pentose phosphate pathway
Organism: Streptococcus agalactiae SA20-06
19 reactions and 19 genes.
The model assigns no subsystems; reactions are grouped by the KEGG pathway of their KEGG reaction, so a group may be only a fragment of its pathway. Arrows are two-way because the pipeline did not curate directions.

reaction | equation | compartment | EC | gene rule | PMID
D-fructose-1,6-bisphosphate D-glyceraldehyde-3-phosphate-lyase (glycerone-phosphate-forming) | D-fructofuranose 1,6-bisphosphate(4-) ⇌ D-glyceraldehyde 3-phosphate + glycerone phosphate | intracellular | 4.1.2.13 | SaSA20_0124 | -
2-dehydro-3-deoxy-D-gluconate-6-phosphate D-glyceraldehyde-3-phosphate-lyase | pyruvate + D-glyceraldehyde 3-phosphate ⇌ 2-dehydro-3-deoxy-6-phosphonato-D-gluconate(3-) | intracellular | 4.1.2.-, 4.1.2.14 | SaSA20_1561 | -
ATP:2-dehydro-3-deoxy-D-gluconate 6-phosphotransferase | H(+) + 2-dehydro-3-deoxy-6-phosphonato-D-gluconate(3-) + ADP ⇌ ATP + 2-dehydro-3-deoxy-D-gluconate | intracellular | 2.7.1.45 | SaSA20_0579 or SaSA20_1560 | -
2-deoxy-D-ribose-5-phosphate acetaldehyde-lyase (D-glyceraldehyde-3-phosphate-forming) | D-glyceraldehyde 3-phosphate + acetaldehyde ⇌ 2-deoxy-D-ribofuranose 5-phosphate(2-) | intracellular | 4.1.2.4 | SaSA20_1681 | -
R02750 | H(+) + 2-deoxy-D-ribofuranose 5-phosphate(2-) + ADP ⇌ ATP + Deoxyribose | intracellular | 2.7.1.15 | SaSA20_0116 | -
2-deoxy-D-ribose 1-phosphate 1,5-phosphomutase | 2-deoxy-alpha-D-ribose 1-phosphate(2-) ⇌ 2-deoxy-D-ribofuranose 5-phosphate(2-) | intracellular | 5.4.2.7 | SaSA20_1001 | -
Sedoheptulose-7-phosphate:D-glyceraldehyde-3-phosphate glycolaldehyde transferase | sedoheptulose 7-phosphate(2-) + D-glyceraldehyde 3-phosphate ⇌ D-xylulose 5-phosphate(2-) + D-ribose 5-phosphate | intracellular | 2.2.1.1 | SaSA20_0192 or SaSA20_0193 or SaSA20_0250 | -
ATP:D-ribose-5-phosphate diphosphotransferase | H(+) + AMP + 5-phosphoribosyl diphosphate ⇌ ATP + D-ribose 5-phosphate | intracellular | 2.7.6.1 | SaSA20_0017 or SaSA20_0916 | -
D-Ribose 1,5-phosphomutase | alpha-D-ribose 1-phosphate(2-) ⇌ D-ribose 5-phosphate | intracellular | 5.4.2.2, 5.4.2.7 | SaSA20_1001 or SaSA20_0890 | -
ATP:D-ribose 5-phosphotransferase | H(+) + ADP + D-ribose 5-phosphate ⇌ ATP + beta-D-ribose | intracellular | 2.7.1.15 | SaSA20_0116 | -
D-ribose-5-phosphate aldose-ketose-isomerase | D-ribulose 5-phosphate(2-) ⇌ D-ribose 5-phosphate | intracellular | 5.3.1.20, 5.3.1.6 | SaSA20_1002 | -
D-Ribulose-5-phosphate 3-epimerase | D-xylulose 5-phosphate(2-) ⇌ D-ribulose 5-phosphate(2-) | intracellular | 5.1.3.1 | SaSA20_1483 | -
D-Fructose 6-phosphate:D-glyceraldehyde-3-phosphate glycolaldehyde transferase | D-xylulose 5-phosphate(2-) + D-erythrose 4-phosphate(2-) ⇌ D-glyceraldehyde 3-phosphate + beta-D-fructofuranose 6-phosphate(2-) | intracellular | 2.2.1.1 | SaSA20_0192 or SaSA20_0193 or SaSA20_0250 | -
sedoheptulose-7-phosphate:D-glyceraldehyde-3-phosphate glyceronetransferase | D-erythrose 4-phosphate(2-) + beta-D-fructofuranose 6-phosphate(2-) ⇌ sedoheptulose 7-phosphate(2-) + D-glyceraldehyde 3-phosphate | intracellular | 2.2.1.2 | SaSA20_1517 | -
ATP:D-fructose-6-phosphate 1-phosphotransferase | H(+) + D-fructofuranose 1,6-bisphosphate(4-) + ADP ⇌ ATP + beta-D-fructofuranose 6-phosphate(2-) | intracellular | 2.7.1.11 | SaSA20_0789 or SaSA20_0501 | -
D-Fructose-1,6-bisphosphate 1-phosphohydrolase | H2O + D-fructofuranose 1,6-bisphosphate(4-) ⇌ beta-D-fructofuranose 6-phosphate(2-) + phosphate | intracellular | 3.1.3.11 | SaSA20_0501 or SaSA20_0789 | -
alpha-D-Glucose 6-phosphate ketol-isomerase | beta-D-fructofuranose 6-phosphate(2-) ⇌ alpha-D-glucose 6-phosphate(2-) | intracellular | 5.3.1.9 | SaSA20_0368 | -
alpha-D-Glucose 6-phosphate ketol-isomerase | alpha-D-glucose 6-phosphate(2-) ⇌ beta-D-glucose 6-phosphate(2-) | intracellular | 5.1.3.15, 5.3.1.9 | SaSA20_0368 | -
ADP:D-fructose-6-phosphate 1-phosphotransferase | H(+) + AMP + D-fructofuranose 1,6-bisphosphate(4-) ⇌ ADP + beta-D-fructofuranose 6-phosphate(2-) | intracellular | 2.7.1.146 | SaSA20_0501 or SaSA20_0789 | -